AGORA2 Salmonella enterica subsp enterica serovar Agona str 49 E 09: NAD metabolism
Organism: Salmonella enterica subsp enterica serovar Agona str 49 E 09
20 reactions and 30 genes.

1. L-aspartate oxidase, EC 1.4.3.16
   L-aspartate + H2O + O2 => Hydrogen peroxide + Ammonium + Oxaloacetate  (cytosol)
   Genes: SA49_RS21465 or WP_000989185.1
   MetaNetX MNXR81763

2. L-aspartate oxidase, EC 1.4.3.16
   L-aspartate + Fumarate => H+ + Iminoaspartate + Succinate  (cytosol)

3. quinolinate synthase, EC 4.1.99.-
   Dihydroxyacetone phosphate + Iminoaspartate => 2 H2O + phosphate + quinolinate(2-)  (cytosol)
   Genes: 1265625.3.4482.peg
   MetaNetX MNXR84092

4. Nicotinate-Nucleotide Diphosphorylase (Carboxylating), EC 2.4.2.19
   2 H+ + 5-Phospho-alpha-D-ribose 1-diphosphate + quinolinate(2-) => CO2 + Nicotinate D-ribonucleotide + Diphosphate  (cytosol)
   Genes: 1265625.3.1546.peg
   Rhea 12736; KEGG R03348; MetaNetX MNXR101980

5. Nicotinate-Nucleotide Adenylyltransferase, EC 2.7.7.1, 2.7.7.18
   ATP + H+ + Nicotinate D-ribonucleotide => Deamino-NAD+ + Diphosphate  (cytosol)
   Genes: 1265625.3.901_4.peg
   Rhea 22863; KEGG R03005; MetaNetX MNXR101978

6. NAD synthase (nh3), EC 6.3.1.5, 6.3.5.1
   ATP + Deamino-NAD+ + Ammonium => AMP + H+ + NAD+ + Diphosphate  (cytosol)
   Genes: 1265625.3.1709.peg
   Rhea 21191; KEGG R00189; MetaNetX MNXR101897

7. NAD Synthase (Glutamine-Hydrolysing), EC 6.3.5.1
   ATP + Deamino-NAD+ + L-glutamine + H2O => AMP + L-glutamate + H+ + NAD+ + Diphosphate  (cytosol)
   Genes: WP_000970051.1
   Rhea 24387; KEGG R00257; MetaNetX MNXR97678

8. Nicotinate-nucleotide dimethylbenzimidazole phosphoribosyltransferase, EC 2.4.2.21
   5,6-Dimethylbenzimidazole + Nicotinate D-ribonucleotide => N1-(5-Phospho-alpha-D-ribosyl)-5,6-dimethylbenzimidazole + H+ + Nicotinate  (cytosol)
   Genes: WP_001193986.1 or SA49_RS09280
   MetaNetX MNXR3837

9. NAPRTase, EC 2.4.2.11
   H+ + Nicotinate + 5-Phospho-alpha-D-ribose 1-diphosphate => Nicotinate D-ribonucleotide + Diphosphate  (cytosol)
   Genes: WP_000191407.1 or SA49_RS22655
   MetaNetX MNXR101910

10. Nicotinate D-Ribonucleotide Phosphohydrolase, EC 3.1.3.-, 3.1.3.5
   H2O + Nicotinate D-ribonucleotide => Nicotinate D-ribonucleoside + phosphate  (cytosol)
   Genes: SA49_RS26575 or SA49_RS10405 or SA49_RS24200
   Rhea 30938; KEGG R03346; MetaNetX MNXR102027

11. nucleotide phosphatase, EC 2.4.2.1
   H+ + Nicotinate + alpha-D-Ribose 1-phosphate <=> Nicotinate D-ribonucleoside + phosphate  (cytosol)
   Genes: SA49_RS26270 or (WP_001119748.1 or WP_000224864.1)
   MetaNetX MNXR3856

12. L-aspartate oxidase, EC 1.4.3.16
   L-aspartate + O2 => Hydrogen peroxide + H+ + Iminoaspartate  (cytosol)
   Genes: 1265625.3.3225.peg
   MetaNetX MNXR81767

13. NAD Kinase, EC 2.7.1.23
   ATP + NAD+ => ADP + H+ + NADP+  (cytosol)
   Genes: SA49_RS20585
   Rhea 18632; KEGG R00104; MetaNetX MNXR101882

14. NAD kinase (dTTP), EC 2.7.1.23
   dTTP + NAD+ => dTDP + H+ + NADP+  (cytosol)
   Genes: SA49_RS20585
   MetaNetX MNXR94325

15. NADP phosphatase, EC 3.1.3.-, 3.1.3.1, 3.1.3.2
   H2O + NADP+ => NAD+ + phosphate  (cytosol)
   Genes: WP_000830109.1

16. nicotinamide-nucleotide adenylyltransferase, EC 2.7.7.1, 2.7.7.18
   ATP + H+ + NMN => NAD+ + Diphosphate  (cytosol)
   Genes: SA49_RS26315 or SA49_RS11095
   Rhea 21363; KEGG R00137; MetaNetX MNXR95841

17. NMN phosphatase, EC 3.1.3.2
   ADP + H+ + NMN => ATP + N-Ribosylnicotinamide  (cytosol)
   Genes: SA49_RS26315 or SA49_RS26630
   MetaNetX MNXR4644

18. Purine-Nucleoside Phosphorylase, EC 2.4.2.-, 2.4.2.1
   phosphate + N-Ribosylnicotinamide <=> H+ + Nicotinamide + alpha-D-Ribose 1-phosphate  (cytosol)
   Genes: SA49_RS26270 or SA49_RS25815 or (WP_000224864.1 or WP_001119748.1)
   KEGG R02294; MetaNetX MNXR103048

19. nicotinamidase, EC 3.5.1.19
   H2O + Nicotinamide => Nicotinate + Ammonium  (cytosol)
   Genes: SA49_RS14745
   MetaNetX MNXR83458

20. NAD(P) transhydrogenase (B-specific), EC 1.6.1.1
   NAD+ + NADPH <=> NADH + NADP+  (cytosol)
   Genes: (SA49_RS24270 or WP_001120791.1) or SA49_RS07150 or (SA49_RS07145 or WP_000014056.1)
   MetaNetX MNXR3771